Pathway: Microbial metabolism in diverse environments - Pyrolobus fumarii
KEGG pathway pfm01120
Organism: Pyrolobus fumarii (Prokaryotes > Archaea > Thermoproteota > Pyrolobus)
Genes are placed on KEGG's reference pathway by orthology. The organism may not use every step.
Class: Pathway map

Pentose phosphate pathway, archaea, fructose-6P => ribose-5P (module M00580, complete in this genome):
Step 1: D-Fructose 6-phosphate <=> D-arabino-Hex-3-ulose 6-phosphate. D-arabino-Hex-3-ulose 6-phosphate <=> D-Fructose 6-phosphate (R05339, EC 5.3.1.27). Catalysed by 6-phospho-3-hexuloisomerase: Pyrfu_0251.
Step 2: D-arabino-Hex-3-ulose 6-phosphate <=> D-Ribulose 5-phosphate. D-Ribulose 5-phosphate + Formaldehyde <=> D-arabino-Hex-3-ulose 6-phosphate (R05338, EC 4.1.2.43). Catalysed by 3-hexulose-6-phosphate synthase: Pyrfu_0648.
Step 3: D-Ribulose 5-phosphate <=> D-Ribose 5-phosphate. D-Ribose 5-phosphate <=> D-Ribulose 5-phosphate (R01056, EC 5.3.1.6). Catalysed by ribose 5-phosphate isomerase A: Pyrfu_0602.

CAM (Crassulacean acid metabolism), dark (module M00168, complete in this genome):
Step 1: Phosphoenolpyruvate + CO2 <=> Oxaloacetate. Orthophosphate + Oxaloacetate <=> H2O + Phosphoenolpyruvate + CO2 (R00345, EC 4.1.1.31). Catalysed by phosphoenolpyruvate carboxylase: Pyrfu_0849.
Step 2: Oxaloacetate <=> (S)-Malate. (S)-Malate + NAD+ <=> Oxaloacetate + NADH + H+ (R00342, EC 1.1.1.37). Catalysed by malate dehydrogenase: Pyrfu_0636.

Dicarboxylate-hydroxybutyrate cycle (module M00374, partly present):
Step 1: Acetyl-CoA <=> Pyruvate. 2 Reduced ferredoxin + Acetyl-CoA + CO2 + 2 H+ <=> 2 Oxidized ferredoxin + Pyruvate + CoA (R01196, EC 1.2.7.1, 1.2.7.11). Catalysed by pyruvate ferredoxin oxidoreductase alpha subunit: Pyrfu_0709; pyruvate ferredoxin oxidoreductase beta subunit: Pyrfu_0708; pyruvate ferredoxin oxidoreductase delta subunit: Pyrfu_0710; pyruvate ferredoxin oxidoreductase gamma subunit: Pyrfu_0711; 2-oxoglutarate/2-oxoacid ferredoxin oxidoreductase subunit alpha: Pyrfu_1274; 2-oxoglutarate/2-oxoacid ferredoxin oxidoreductase subunit beta: Pyrfu_1273.
Step 2: Pyruvate <=> Phosphoenolpyruvate. ATP + Pyruvate + H2O <=> AMP + Phosphoenolpyruvate + Orthophosphate (R00199, EC 2.7.9.2). Catalysed by pyruvate, water dikinase: Pyrfu_0863.
Step 3: Phosphoenolpyruvate <=> Oxaloacetate. Reaction R00345 (Pyrfu_0849), as in step 1 of module M00168.
Step 4: Oxaloacetate <=> (S)-Malate. Reaction R00342 (Pyrfu_0636), as in step 2 of module M00168.
Step 5: (S)-Malate <=> Fumarate. (S)-Malate <=> Fumarate + H2O (R01082, EC 4.2.1.2). Catalysed by fumarate hydratase subunit alpha: Pyrfu_1276; fumarate hydratase subunit beta: Pyrfu_1039.
Step 6: Fumarate <=> Succinate. Quinone + Succinate <=> Hydroquinone + Fumarate (R02164, EC 1.3.5.1). Catalysed by succinate dehydrogenase flavoprotein subunit: Pyrfu_1277; succinate dehydrogenase iron-sulfur subunit: Pyrfu_1278; succinate dehydrogenase cytochrome b subunit: Pyrfu_1279.
Step 7: Succinate <=> Succinyl-CoA. ATP + Succinate + CoA <=> ADP + Orthophosphate + Succinyl-CoA (R00405, EC 6.2.1.5). Catalysed by succinyl-CoA synthetase alpha subunit: Pyrfu_1215; succinyl-CoA synthetase beta subunit: Pyrfu_1216.
Step 8: Succinyl-CoA <=> Succinate semialdehyde. Reaction R09280. No gene is listed for this step.
Step 9: Succinate semialdehyde <=> 4-Hydroxybutanoic acid. Reaction R09281. No gene is listed for this step.
Step 10: 4-Hydroxybutanoic acid <=> 4-Hydroxybutyryl-CoA. 4-Hydroxybutanoic acid + ATP + CoA <=> 4-Hydroxybutyryl-CoA + AMP + Diphosphate (R09279, EC 6.2.1.40). Catalysed by 4-hydroxybutyrate---CoA ligase (AMP-forming): Pyrfu_1031.
Step 11: 4-Hydroxybutyryl-CoA <=> Crotonoyl-CoA. 4-Hydroxybutyryl-CoA <=> Crotonoyl-CoA + H2O (R10782, EC 4.2.1.120). Catalysed by 4-hydroxybutyryl-CoA dehydratase / vinylacetyl-CoA-Delta-isomerase: Pyrfu_1275.
Step 12: Crotonoyl-CoA <=> (S)-3-Hydroxybutanoyl-CoA. (S)-3-Hydroxybutanoyl-CoA <=> Crotonoyl-CoA + H2O (R03026, EC 4.2.1.17). Catalysed by enoyl-CoA hydratase / 3-hydroxyacyl-CoA dehydrogenase: Pyrfu_1428.
Step 13: (S)-3-Hydroxybutanoyl-CoA <=> Acetoacetyl-CoA. (S)-3-Hydroxybutanoyl-CoA + NAD+ <=> Acetoacetyl-CoA + NADH + H+ (R01975, EC 1.1.1.35). Catalysed by enoyl-CoA hydratase / 3-hydroxyacyl-CoA dehydrogenase: Pyrfu_1428.
Step 14: Acetoacetyl-CoA <=> Acetyl-CoA. 2 Acetyl-CoA <=> CoA + Acetoacetyl-CoA (R00238, EC 2.3.1.9). Catalysed by acetyl-CoA C-acetyltransferase: Pyrfu_0766, Pyrfu_1356.

Pentose phosphate pathway, non-oxidative phase, fructose-6P => ribose-5P (module M00007, partly present):
Step 1: D-Fructose 6-phosphate + D-Glyceraldehyde 3-phosphate <=> D-Erythrose 4-phosphate + D-Xylulose 5-phosphate (R01067, EC 2.2.1.1). Catalysed by transketolase: Pyrfu_1470, Pyrfu_1471.
Step 2: D-Erythrose 4-phosphate + D-Fructose 6-phosphate <=> Sedoheptulose 7-phosphate + D-Glyceraldehyde 3-phosphate. Reaction R08575. No gene is listed for this step.
Step 3: Sedoheptulose 7-phosphate + D-Glyceraldehyde 3-phosphate <=> D-Ribose 5-phosphate + D-Xylulose 5-phosphate (R01641, EC 2.2.1.1). Catalysed by transketolase: Pyrfu_1470, Pyrfu_1471.
Step 4: D-Xylulose 5-phosphate <=> D-Ribulose 5-phosphate. Reaction R01529. No gene is listed for this step.
Step 5: D-Ribulose 5-phosphate <=> D-Ribose 5-phosphate. Reaction R01056 (Pyrfu_0602), as in step 3 of module M00580.

Assimilatory sulfate reduction, sulfate => H2S (module M00176, partly present):
Step 1: Sulfate <=> Adenylyl sulfate. ATP + Sulfate <=> Diphosphate + Adenylyl sulfate (R00529, EC 2.7.7.4). Catalysed by sulfate adenylyltransferase: Pyrfu_0402.
Step 2: Adenylyl sulfate <=> 3'-Phosphoadenylyl sulfate. ATP + Adenylyl sulfate <=> ADP + 3'-Phosphoadenylyl sulfate (R00509, EC 2.7.1.25). Catalysed by adenylylsulfate kinase: Pyrfu_0645.
Step 3: 3'-Phosphoadenylyl sulfate <=> Sulfite. Thioredoxin + 3'-Phosphoadenylyl sulfate <=> Thioredoxin disulfide + Sulfite + Adenosine 3',5'-bisphosphate (R02021, EC 1.8.4.8). Catalysed by phosphoadenosine phosphosulfate reductase: Pyrfu_0005, Pyrfu_0819, Pyrfu_1269, Pyrfu_1433, Pyrfu_1638.
Step 4: Sulfite <=> Hydrogen sulfide. Reaction R00858 or R00859. No gene is listed for this step.

Further reactions:
- Succinyl-CoA <=> 2-Oxoglutarate. 2 Reduced ferredoxin + Succinyl-CoA + CO2 + 2 H+ <=> 2 Oxidized ferredoxin + 2-Oxoglutarate + CoA (R01197, EC 1.2.7.11, 1.2.7.3). Catalysed by 2-oxoglutarate/2-oxoacid ferredoxin oxidoreductase subunit alpha: Pyrfu_1274; 2-oxoglutarate/2-oxoacid ferredoxin oxidoreductase subunit beta: Pyrfu_1273; 2-oxoglutarate ferredoxin oxidoreductase subunit delta: Pyrfu_1271; 2-oxoglutarate ferredoxin oxidoreductase subunit gamma: Pyrfu_1272.
- Oxaloacetate + Acetyl-CoA <=> Citrate. Citrate + CoA <=> Acetyl-CoA + H2O + Oxaloacetate (R00351, EC 2.3.3.1). Catalysed by citrate synthase: Pyrfu_1311.
- 2-Oxoglutarate <=> L-Glutamate. L-Glutamate + NADP+ + H2O <=> 2-Oxoglutarate + Ammonia + NADPH + H+ (R00248, EC 1.4.1.13). Catalysed by glutamate synthase (NADPH) small chain: Pyrfu_0077.
- 3-Phospho-D-glycerate <=> 3-Phospho-D-glyceroyl phosphate. ATP + 3-Phospho-D-glycerate <=> ADP + 3-Phospho-D-glyceroyl phosphate (R01512, EC 2.7.2.3). Catalysed by phosphoglycerate kinase: Pyrfu_1286.
- 3-Phospho-D-glyceroyl phosphate <=> D-Glyceraldehyde 3-phosphate. D-Glyceraldehyde 3-phosphate + Orthophosphate + NAD+ <=> 3-Phospho-D-glyceroyl phosphate + NADH + H+ (R01061, EC 1.2.1.59). Catalysed by glyceraldehyde-3-phosphate dehydrogenase (NAD(P)+) (phosphorylating): Pyrfu_1285.
- 3-Phospho-D-glyceroyl phosphate <=> D-Glyceraldehyde 3-phosphate. D-Glyceraldehyde 3-phosphate + Orthophosphate + NADP+ <=> 3-Phospho-D-glyceroyl phosphate + NADPH + H+ (R01063, EC 1.2.1.59). Catalysed by glyceraldehyde-3-phosphate dehydrogenase (NAD(P)+) (phosphorylating): Pyrfu_1285.
- D-Glyceraldehyde 3-phosphate <=> Glycerone phosphate (R01015, EC 5.3.1.1). Catalysed by triosephosphate isomerase (TIM): Pyrfu_0889.
- D-Glyceraldehyde 3-phosphate + Glycerone phosphate <=> D-Fructose 1,6-bisphosphate. D-Fructose 1,6-bisphosphate <=> Glycerone phosphate + D-Glyceraldehyde 3-phosphate (R01068, EC 4.1.2.13). Catalysed by fructose 1,6-bisphosphate aldolase/phosphatase: Pyrfu_1765.
- D-Fructose 1,6-bisphosphate <=> D-Fructose 6-phosphate. D-Fructose 1,6-bisphosphate + H2O <=> D-Fructose 6-phosphate + Orthophosphate (R00762, EC 3.1.3.11). Catalysed by fructose 1,6-bisphosphate aldolase/phosphatase: Pyrfu_1765.
- Glycine <=> L-Serine. 5,10-Methylenetetrahydrofolate + Glycine + H2O <=> Tetrahydrofolate + L-Serine (R00945, EC 2.1.2.1). Catalysed by glycine hydroxymethyltransferase: Pyrfu_1499.
- 2-Phospho-D-glycerate <=> Phosphoenolpyruvate. 2-Phospho-D-glycerate <=> Phosphoenolpyruvate + H2O (R00658, EC 4.2.1.11). Catalysed by enolase 1/2/3: Pyrfu_1940.
- D-Fructose 6-phosphate <=> alpha-D-Glucose 6-phosphate. alpha-D-Glucose 6-phosphate <=> D-Fructose 6-phosphate (R13199, EC 5.3.1.9). Catalysed by glucose/mannose-6-phosphate isomerase: Pyrfu_0065.
- alpha-D-Glucose 6-phosphate <=> beta-D-Glucose 6-phosphate (R02739, EC 5.3.1.9). Catalysed by glucose/mannose-6-phosphate isomerase: Pyrfu_0065.
- Coenzyme M 7-mercaptoheptanoylthreonine-phosphate heterodisulfide <=> Coenzyme B + Coenzyme M. Coenzyme B + Coenzyme M + 2 Reduced ferredoxin + 2 H+ <=> Coenzyme M 7-mercaptoheptanoylthreonine-phosphate heterodisulfide + 2 Oxidized ferredoxin + 2 Hydrogen (R11943, EC 1.8.98.5). Catalysed by F420-non-reducing hydrogenase large subunit: Pyrfu_0271; F420-non-reducing hydrogenase small subunit: Pyrfu_0270.
- Coenzyme M 7-mercaptoheptanoylthreonine-phosphate heterodisulfide <=> Coenzyme B + Coenzyme M. Coenzyme B + Coenzyme M + 2 Reduced ferredoxin + 2 CO2 + 2 H+ <=> Coenzyme M 7-mercaptoheptanoylthreonine-phosphate heterodisulfide + 2 Oxidized ferredoxin + 2 Formate (R11944, EC 1.8.98.6). Catalysed by formate dehydrogenase (coenzyme F420) alpha subunit: Pyrfu_0745.
- Acetate <=> Acetyl-CoA. ATP + Acetate + CoA <=> AMP + Diphosphate + Acetyl-CoA (R00235, EC 6.2.1.1). Catalysed by acetyl-CoA synthetase: Pyrfu_0975.
- (2R)-3-Sulfolactate <=> 3-Sulfopyruvate. (2R)-3-Sulfolactate + NAD+ <=> 3-Sulfopyruvate + NADH + H+ (R07136, EC 1.1.1.37). Catalysed by malate dehydrogenase: Pyrfu_0636.
- D-Glyceraldehyde <=> D-Glycerate. D-Glyceraldehyde + H2O + Oxidized ferredoxin <=> D-Glycerate + H+ + Reduced ferredoxin (R08571, EC 1.2.7.5). Catalysed by aldehyde:ferredoxin oxidoreductase: Pyrfu_1589, Pyrfu_1808.
- L-Aspartate <=> 4-Phospho-L-aspartate. ATP + L-Aspartate <=> ADP + 4-Phospho-L-aspartate (R00480, EC 2.7.2.4). Catalysed by aspartate kinase: Pyrfu_1317.
- 4-Phospho-L-aspartate <=> L-Aspartate 4-semialdehyde. L-Aspartate 4-semialdehyde + Orthophosphate + NADP+ <=> 4-Phospho-L-aspartate + NADPH + H+ (R02291, EC 1.2.1.11). Catalysed by aspartate-semialdehyde dehydrogenase: Pyrfu_0875.
- Hydroxylamine <=> Nitrite. Hydroxylamine + H2O + 4 Ferricytochrome c <=> Nitrite + 4 Ferrocytochrome c + 5 H+ (R10164, EC 1.7.2.6). Catalysed by hydroxylamine dehydrogenase: Pyrfu_1339.
- Acetate <=> Acetyl-CoA. ATP + Acetate + CoA <=> ADP + Acetyl-CoA + Orthophosphate (R00229, EC 6.2.1.13). Catalysed by acetate---CoA ligase (ADP-forming) subunit alpha: Pyrfu_1411; acetate---CoA ligase (ADP-forming) subunit beta: Pyrfu_1410.
- Pyruvate <=> Acetyl-CoA. Pyruvate + CoA + NAD+ <=> Acetyl-CoA + CO2 + NADH + H+ (R00209, EC 1.2.1.104). Catalysed by dihydrolipoyl dehydrogenase: Pyrfu_1144.
- L-Glutamate <=> L-Glutamine. 2 L-Glutamate + NADP+ <=> L-Glutamine + 2-Oxoglutarate + NADPH + H+ (R00114, EC 1.4.1.13). Catalysed by glutamate synthase (NADPH) small chain: Pyrfu_0077.
- 2-Oxoglutarate <=> Succinyl-CoA. 2-Oxoglutarate + CoA + NAD+ <=> Succinyl-CoA + CO2 + NADH + H+ (R08549, EC 1.2.1.105). Catalysed by dihydrolipoyl dehydrogenase: Pyrfu_1144.
- L-Glutamate <=> L-Glutamyl-tRNA(Glu). tRNA(Glu) + L-Glutamate + ATP <=> L-Glutamyl-tRNA(Glu) + Diphosphate + AMP (R05578, EC 6.1.1.17). Catalysed by glutamyl-tRNA synthetase: Pyrfu_0919.
- L-Glutamyl-tRNA(Glu) <=> (S)-4-Amino-5-oxopentanoate. L-Glutamyl-tRNA(Glu) + NADPH + H+ <=> (S)-4-Amino-5-oxopentanoate + tRNA(Glu) + NADP+ (R04109, EC 1.2.1.70). Catalysed by glutamyl-tRNA reductase: Pyrfu_1353.
- (S)-4-Amino-5-oxopentanoate <=> 5-Aminolevulinate. 5-Aminolevulinate <=> (S)-4-Amino-5-oxopentanoate (R02272, EC 5.4.3.8). Catalysed by glutamate-1-semialdehyde 2,1-aminomutase: Pyrfu_1380.
- 5-Aminolevulinate <=> Porphobilinogen. 2 5-Aminolevulinate <=> Porphobilinogen + 2 H2O (R00036, EC 4.2.1.24). Catalysed by porphobilinogen synthase: Pyrfu_1379.
- Porphobilinogen <=> Hydroxymethylbilane. 4 Porphobilinogen + H2O <=> Hydroxymethylbilane + 4 Ammonia (R00084, EC 2.5.1.61). Catalysed by hydroxymethylbilane synthase: Pyrfu_1381.
- Hydroxymethylbilane <=> Uroporphyrinogen III. Hydroxymethylbilane <=> Uroporphyrinogen III + H2O (R03165, EC 4.2.1.75). Catalysed by uroporphyrinogen-III synthase: Pyrfu_1383.
- Uroporphyrinogen III <=> Precorrin 2. 2 S-Adenosyl-L-methionine + Uroporphyrinogen III <=> 2 S-Adenosyl-L-homocysteine + Precorrin 2 (R03194, EC 2.1.1.107). Catalysed by uroporphyrin-III C-methyltransferase: Pyrfu_1382.
- Isocitrate <=> 2-Oxoglutarate. Isocitrate + NAD+ <=> 2-Oxoglutarate + CO2 + NADH + H+ (R00709, EC 1.1.1.41). Catalysed by isocitrate dehydrogenase (NAD+): Pyrfu_1059.
- 3-Phospho-D-glycerate <=> 3-Phosphonooxypyruvate. 3-Phospho-D-glycerate + NAD+ <=> 3-Phosphonooxypyruvate + NADH + H+ (R01513, EC 1.1.1.95). Catalysed by D-3-phosphoglycerate dehydrogenase / 2-oxoglutarate reductase: Pyrfu_0690.
- D-Glyceraldehyde 3-phosphate <=> 3-Phospho-D-glycerate. D-Glyceraldehyde 3-phosphate + H2O + 2 Oxidized ferredoxin <=> 3-Phospho-D-glycerate + 2 H+ + 2 Reduced ferredoxin (R07159, EC 1.2.7.6). Catalysed by glyceraldehyde-3-phosphate dehydrogenase (ferredoxin): Pyrfu_0662.
- D-Ribose 5-phosphate <=> 5-Phospho-alpha-D-ribose 1-diphosphate. ATP + D-Ribose 5-phosphate <=> AMP + 5-Phospho-alpha-D-ribose 1-diphosphate (R01049, EC 2.7.6.1). Catalysed by ribose-phosphate pyrophosphokinase: Pyrfu_0705.
- Hydrogen sulfide + O-Acetyl-L-serine <=> Acetate + L-Cysteine. O-Acetyl-L-serine + Hydrogen sulfide <=> L-Cysteine + Acetate (R00897, EC 2.5.1.47, 2.5.1.65). Catalysed by cysteine synthase: Pyrfu_0811; cysteine synthase / O-phosphoserine sulfhydrylase / cystathionine beta-synthase: Pyrfu_1108.
- L-Serine <=> 5,10-Methylenetetrahydromethanopterin. L-Serine + 5,6,7,8-Tetrahydromethanopterin <=> 5,10-Methylenetetrahydromethanopterin + Glycine + H2O (R09099, EC 2.1.2.1). Catalysed by glycine hydroxymethyltransferase: Pyrfu_1499.
- 2-Phospho-D-glycerate <=> 3-Phospho-D-glycerate (R01518, EC 5.4.2.12). Catalysed by 2,3-bisphosphoglycerate-independent phosphoglycerate mutase: Pyrfu_1542.
- alpha-D-Glucose 6-phosphate <=> beta-D-Fructose 6-phosphate (R02740, EC 5.3.1.9). Catalysed by glucose/mannose-6-phosphate isomerase: Pyrfu_0065.
- 4-Hydroxybenzoate <=> Phenol. 4-Hydroxybenzoate <=> Phenol + CO2 (R01238, EC 4.1.1.61). Catalysed by flavin prenyltransferase: Pyrfu_1603.
- Formate <=> CO2. Formate + NAD+ <=> H+ + CO2 + NADH (R00519, EC 1.17.1.9). Catalysed by formate dehydrogenase subunit gamma: Pyrfu_1205.
- Formate <=> CO2. Formate + Coenzyme F420 <=> CO2 + Reduced coenzyme F420 (R10797, EC 1.17.98.3). Catalysed by formate dehydrogenase (coenzyme F420) alpha subunit: Pyrfu_0745.
- Methylamine <=> N-Methyl-L-glutamate. Methylamine + L-Glutamate <=> Ammonia + N-Methyl-L-glutamate (R01586, EC 2.1.1.21). Catalysed by methylamine---glutamate N-methyltransferase subunit A: Pyrfu_1443; methylamine---glutamate N-methyltransferase subunit C: Pyrfu_1444.
- Ammonia <=> L-Glutamine. ATP + L-Glutamate + Ammonia <=> ADP + Orthophosphate + L-Glutamine (R00253, EC 6.3.1.2). Catalysed by glutamine synthetase: Pyrfu_1546.
- O-Succinyl-L-homoserine + Hydrogen sulfide <=> L-Homocysteine + Succinate (R01288, EC 2.5.1.48). Catalysed by cystathionine gamma-synthase: Pyrfu_0703.
- Hydrogen sulfide <=> Sulfur. Hydrogen sulfide + NAD+ <=> Sulfur + NADH + H+ (R10419, EC 1.8.1.18). Catalysed by CoA-dependent NAD(P)H sulfur oxidoreductase: Pyrfu_1068.
- Hydrogen sulfide <=> Sulfur. Hydrogen sulfide + NADP+ <=> Sulfur + NADPH + H+ (R10438, EC 1.8.1.18). Catalysed by CoA-dependent NAD(P)H sulfur oxidoreductase: Pyrfu_1068.
- O-Phospho-L-serine <=> L-Serine. O-Phospho-L-serine + H2O <=> L-Serine + Orthophosphate (R00582, EC 3.1.3.3). Catalysed by phosphoserine phosphatase: Pyrfu_0073.
- D-Fructose 1-phosphate <=> Glycerone phosphate. D-Fructose 1-phosphate <=> Glycerone phosphate + D-Glyceraldehyde (R02568, EC 4.1.2.13). Catalysed by fructose 1,6-bisphosphate aldolase/phosphatase: Pyrfu_1765.
- D-Glucose 1-phosphate <=> alpha-D-Glucose 6-phosphate (R00959, EC 5.4.2.2). Catalysed by phosphomannomutase / phosphoglucomutase: Pyrfu_1421.
- L-Homoserine <=> O-Phospho-L-homoserine. ATP + L-Homoserine <=> ADP + O-Phospho-L-homoserine (R01771, EC 2.7.1.39). Catalysed by homoserine kinase: Pyrfu_0704.
- O-Phospho-L-homoserine <=> L-Threonine. O-Phospho-L-homoserine + H2O <=> L-Threonine + Orthophosphate (R01466, EC 4.2.3.1). Catalysed by threonine synthase: Pyrfu_1596.
- N-Succinyl-LL-2,6-diaminoheptanedioate <=> LL-2,6-Diaminoheptanedioate. N-Succinyl-LL-2,6-diaminoheptanedioate + H2O <=> Succinate + LL-2,6-Diaminoheptanedioate (R02734, EC 3.5.1.18). Catalysed by succinyl-diaminopimelate desuccinylase: Pyrfu_1037.
- L-Fuculose 1-phosphate <=> (S)-Lactaldehyde + Glycerone phosphate. L-Fuculose 1-phosphate <=> Glycerone phosphate + (S)-Lactaldehyde (R02262, EC 4.1.2.17). Catalysed by L-fuculose-phosphate aldolase: Pyrfu_1610.
- 2,4-Diamino-6-nitrotoluene <=> 2,4-Diamino-6-hydroxylaminotoluene (R08034, EC 1.12.99.6, 1.2.7.1). Catalysed by pyruvate ferredoxin oxidoreductase alpha subunit: Pyrfu_0709; pyruvate ferredoxin oxidoreductase beta subunit: Pyrfu_0708; pyruvate ferredoxin oxidoreductase delta subunit: Pyrfu_0710; pyruvate ferredoxin oxidoreductase gamma subunit: Pyrfu_0711; hydrogenase large subunit: Pyrfu_0078; hydrogenase small subunit: Pyrfu_0081.

Modules complete in this genome:
- Pentose phosphate pathway, archaea, fructose-6P => ribose-5P (M00580)
- CAM (Crassulacean acid metabolism), dark (M00168)
- Sulfur reduction, sulfur => sulfide (M00986)

Related pathways:
- Glycolysis / Gluconeogenesis; Citrate cycle (TCA cycle); Pentose phosphate pathway; Fructose and mannose metabolism; Purine metabolism; Glycine, serine and threonine metabolism; Lysine biosynthesis; Lysine degradation; Tyrosine metabolism; Phenylalanine metabolism; Inositol phosphate metabolism; Pyruvate metabolism; Glyoxylate and dicarboxylate metabolism; Nitrotoluene degradation; Methane metabolism; Carbon fixation by Calvin cycle; Other carbon fixation pathways; Vitamin B6 metabolism; Nicotinate and nicotinamide metabolism; Nitrogen metabolism; Sulfur metabolism
